Organism: Mus musculus
Category: Metabolite Pathway / Metabolic
Propagated by homology from PW016767

Summary
Phosphatidylethanolamines (PE) are a class of phospholipids that incorporate a phosphoric acid headgroup into a diacylglycerol backbone. They are the second most abundant phospholipid in eukaryotic cell membranes, and contrary to phosphatidylcholine, it is concentrated with phosphatidylserine in the cell membrane's inner leaflet. In the visualization, all enzymes that are dark green in colour are membrane-localized. The first pathway synthesizes phosphatidylethanolamine from ethanolamine via the Kennedy pathway. First, the cytosol-localized enzyme choline/ethanolamine kinase catalyzes the conversion of choline into phosphocholine. Second, choline-phosphate cytidylyltransferase, localized to the endoplasmic reticulum membrane, catalyzes the conversion of phosphocholine to CDP-choline. Last, choline/ethanolaminephosphotransferase catalyzes phosphatidylcholine biosynthesis from CDP-choline. It requires either magnesium or manganese ions as cofactors. Phosphatidylethanolamine is also synthesized from phosphatidylserine at the mitochondrial inner membrane by phosphatidylserine decarboxylase. Phosphatidylserine, itself, is synthesized using a base-exchange reaction with phosphatidylcholine. This reaction is catalyzed by phosphatidylserine synthase which is located in the endoplasmic reticulum membrane.

Reactions
1. PC(24:1(15Z)/24:1(15Z)) + L-Serine => Choline + PS(24:1(15Z)/24:1(15Z)); catalysed by Phosphatidylserine synthase 1 (Ptdss1); EC 2.7.8.-
2. Transport: PS(24:1(15Z)/24:1(15Z)) [Endoplasmic Reticulum Membrane] => PS(24:1(15Z)/24:1(15Z)) [Mitochondrial Inner Membrane]
3. PS(24:1(15Z)/24:1(15Z)) => PE(24:1(15Z)/24:1(15Z)) + Carbon dioxide; catalysed by Phosphatidylserine decarboxylase proenzyme, mitochondrial (Pisd)
4. Transport: PE(24:1(15Z)/24:1(15Z)) [Endoplasmic Reticulum Membrane] => PE(24:1(15Z)/24:1(15Z)) [Mitochondrial Inner Membrane]
5. Ethanolamine + Adenosine triphosphate => Adenosine diphosphate + Hydrogen Ion + O-Phosphoethanolamine; catalysed by Choline kinase alpha (Chka); EC 2.7.1.82
6. Cytidine triphosphate + O-Phosphoethanolamine => CDP-Ethanolamine + Pyrophosphate; catalysed by Ethanolamine-phosphate cytidylyltransferase (Pcyt2); EC 2.7.7.14
7. CDP-Ethanolamine + DG(24:1(15Z)/24:1(15Z)/0:0) => Cytidine monophosphate + PE(24:1(15Z)/24:1(15Z)); catalysed by Choline/ethanolaminephosphotransferase 1 (Cept1)

Linked pathways
Phosphatidylcholine Biosynthesis via PC(24:1(15Z)/24:1(15Z))

Proteins
Phosphatidylserine synthase 1 (Ptdss1, Q99LH2); Ethanolamine-phosphate cytidylyltransferase (Pcyt2, Q922E4); Choline kinase alpha (Chka, O54804); Choline/ethanolaminephosphotransferase 1 (Cept1, Q8BGS7); Phosphatidylserine decarboxylase proenzyme, mitochondrial (Pisd, Q8BSF4)

Metabolites
Adenosine diphosphate; Adenosine triphosphate; CDP-Ethanolamine; Carbon dioxide; Choline; Cytidine monophosphate; Cytidine triphosphate; DG(24:1(15Z)/24:1(15Z)/0:0); Ethanolamine; Hydrogen Ion; L-Serine; O-Phosphoethanolamine; PC(24:1(15Z)/24:1(15Z)); PE(24:1(15Z)/24:1(15Z)); PS(24:1(15Z)/24:1(15Z)); Pyrophosphate

References
PMID 19468303, PMID 15489334, PMID 15161093, PMID 21183079, PMID 10432300, PMID 16141072, PMID 6862014

Pathway: Phosphatidylethanolamine Biosynthesis PE(24:1(15Z)/24:1(15Z)) (SMP0071719, PW072735)